Phenylalanine metabolism in Bacillus atrophaeus C89
Subsystem of AGORA2 Bacillus atrophaeus C89, a genome-scale metabolic model of Bacillus atrophaeus C89, version 2.01. It holds 14 reactions and 29 genes.

1. 3-deoxy-D-arabino-heptulosonate 7-phosphate synthetase, EC 4.1.2.15
   D-Erythrose 4-phosphate + H2O + Phosphoenolpyruvate → 2-Dehydro-3-deoxy-D-arabino-heptonate 7-phosphate + phosphate  (cytosol)
   Genes: unknown genes and UY9_RS00590

2. 3-dehydroquinate synthase, EC 4.2.3.4
   2-Dehydro-3-deoxy-D-arabino-heptonate 7-phosphate → 3-Dehydroquinate + phosphate  (cytosol)
   Genes: WP_004429763.1 or UY9_RS03970

3. 3-dehydroquinate dehydratase, irreversible, EC 4.2.1.10
   3-Dehydroquinate → 3-Dehydroshikimate + H2O  (cytosol)
   Genes: (UY9_RS17760 or UY9_RS03785) or UY9_RS02680

4. shikimate dehydrogenase, EC 1.1.1.25
   3-Dehydroshikimate + H+ + NADPH ⇌ NADP+ + Shikimate  (cytosol)
   Genes: UY9_RS02085 or UY9_RS17755 or (WP_003325383.1 or WP_003328643.1)

5. shikimate kinase, EC 2.7.1.71
   ATP + Shikimate → ADP + H+ + Shikimate 5-phosphate  (cytosol)
   Genes: 334727.3.3110_1.peg

6. 3-phosphoshikimate 1-carboxyvinyltransferase, EC 2.5.1.19
   Phosphoenolpyruvate + Shikimate 5-phosphate ⇌ 5-O-(1-Carboxyvinyl)-3-phosphoshikimate + phosphate  (cytosol)
   Genes: 334727.3.837_6.peg

7. chorismate synthase, EC 4.2.3.5
   5-O-(1-Carboxyvinyl)-3-phosphoshikimate → chorismate + phosphate  (cytosol)
   Genes: 334727.3.826_9.peg

8. chorismate mutase, EC 5.4.99.5
   chorismate → Prephenate  (cytosol)
   Genes: 334727.3.129_10.peg or 334727.3.828_11.peg

9. L-arogenate:2-oxoglutarate aminotransferase, EC 2.6.1.57
   L-Arogenate + Oxaloacetate ⇌ L-aspartate + Prephenate  (cytosol)
   Genes: 334727.3.1238_21.peg or 334727.3.2258_21.peg or 334727.3.2703_21.peg or 334727.3.2704_21.peg or 334727.3.3173_21.peg or 334727.3.3353_21.peg or 334727.3.3372_21.peg or 334727.3.835_17_20.peg or 334727.3.835_17_20.peg or 334727.3.864_21.peg

10. prephenate dehydratase, EC 4.2.1.51
   H+ + Prephenate → CO2 + H2O + keto-phenylpyruvate  (cytosol)
   Genes: 334727.3.329_13.peg

11. D-Phenylalanine:2-oxoglutarate aminotransferase
   2-Oxoglutarate + D-Phenylalanine ⇌ D-Glutamate + keto-phenylpyruvate  (cytosol)
   Genes: WP_003327785.1

12. Phenylalanine Transaminase, EC 2.6.1.1, 2.6.1.42, 2.6.1.5, 2.6.1.57, 2.6.1.58, 2.6.1.9
   2-Oxoglutarate + L-phenylalanine ⇌ L-glutamate + keto-phenylpyruvate  (cytosol)
   Genes: 334727.3.1238_21.peg or 334727.3.2258_21.peg or 334727.3.2703_21.peg or 334727.3.2704_21.peg or 334727.3.3173_21.peg or 334727.3.3353_21.peg or 334727.3.3372_21.peg or 334727.3.835_17_20.peg or 334727.3.835_17_20.peg or 334727.3.864_21.peg

13. 3,4-dihydroxy-L-phenylalanine:oxygen oxidoreductase (deaminating)
   2 L-dopa ⇌ 2 3-(4-hydroxyphenyl)pyruvate + 2 Ammonium  (cytosol)
   Genes: WP_003327203.1

14. L-Phenylalanine ammonia-lyase
   L-phenylalanine ⇌ trans-Cinnamate + Ammonium  (cytosol)
   Genes: UY9_RS06640 or WP_003326245.1